1465490.0 (lanl/friendlyNets): Nicotinate and nicotinamide metabolism
Organism: Parafilimonas terrae
11 reactions and 21 genes.
The model file names no subsystems; reactions are grouped by the subsystem or pathway that their identifiers have in BiGG, VMH, KEGG or MetaCyc, so a group may be only a fragment of its pathway.

1. ATP:nicotinamide-nucleotide adenylyltransferase, EC 2.7.7.1, 2.7.7.18
   Nicotinamide ribonucleotide + ATP -> NAD + PPi  (cytosol)
   Genes: MBE7196924.1 or MBE7199163.1 or MBE7202518.1

2. NADPH:NAD+ oxidoreductase (B-specific), EC 1.6.1.1, 1.6.1.2, 1.6.1.3
   NAD + NADPH <-> NADH + NADP  (cytosol)
   Genes: MBE7198455.1 or MBE7198957.1 or MBE7199900.1 or MBE7203637.1 or MBE7199561.1

3. ATP:NAD+ 2'-phosphotransferase, EC 2.7.1.23
   ATP + NAD -> NADP + ADP + H+  (cytosol)
   Genes: MBE7204762.1

4. L-aspartate:NAD+ oxidoreductase (deaminating), EC 1.4.1.21
   NAD + L-Aspartate -> NADH + 2 H+ + Iminoaspartate  (cytosol)

5. glycerone phosphate:iminosuccinate alkyltransferase (cyclizing), EC 2.5.1.72
   Glycerone-phosphate + Iminoaspartate -> Quinolinate + 2 H2O + Phosphate  (cytosol)
   Genes: MBE7202673.1

6. Nicotinate-nucleotide:pyrophosphate phosphoribosyltransferase (carboxylating), EC 2.4.2.19
   H+ + PRPP + Quinolinate -> CO2 + PPi + Nicotinate ribonucleotide  (cytosol)

7. Nicotinate D-ribonucleotide phosphohydrolase, EC 3.1.3.5
   Nicotinate ribonucleotide + H2O -> Nicotinate D-ribonucleoside + Phosphate  (cytosol)
   Genes: MBE7202980.1 or MBE7197961.1 or MBE7199019.1 or MBE7203969.1 or MBE7203081.1 or MBE7200522.1 or MBE7202097.1

8. ATP:nicotinamide-nucleotide adenylyltransferase, EC 2.7.7.1, 2.7.7.18
   ATP + Nicotinate ribonucleotide <-> Deamido-NAD + PPi  (cytosol)
   Genes: MBE7196924.1 or MBE7199163.1 or MBE7202518.1

9. deamido-NAD+:ammonia ligase (AMP-forming), EC 6.3.1.5, 6.3.5.1
   ATP + NH3 + Deamido-NAD -> NAD + PPi + AMP + 2 H+  (cytosol)
   Genes: MBE7202151.1 or MBE7199640.1 or MBE7203286.1

10. Nicotinate D-ribonucleotide:diphosphate phosphoribosyltransferase, EC 2.4.2.11
   PPi + Nicotinate ribonucleotide <-> PRPP + Niacin  (cytosol)
   Genes: MBE7204211.1

11. nicotinic acid mononucleotide pyrophosphorylase, EC 2.4.2.11, 6.3.4.21
   Niacin + H2O + ATP + PRPP -> ADP + Phosphate + PPi + H+ + Nicotinate ribonucleotide  (cytosol)
   Genes: MBE7204211.1